Folate biosynthesis in Idiomarina piscisalsi
Subsystem of KBase model GCF_002211765.1, a genome-scale metabolic model of Idiomarina piscisalsi. It holds 13 reactions and 13 genes.
The model file names no subsystems; reactions are grouped by the subsystem or pathway that their identifiers have in BiGG, VMH, KEGG or MetaCyc, so a group may be only a fragment of its pathway.

1. chorismate:L-glutamine aminotransferase, EC 2.6.1.85
   L-Glutamine + Chorismate <=> L-Glutamate + ADC  (cytosol)
   Genes: CEW91_RS01475 or CEW91_RS04285 or CEW91_RS04525

2. 7,8-dihydropteroate:L-glutamate ligase (ADP-forming), EC 6.3.2.12, 6.3.2.17
   ATP + L-Glutamate + Dihydropteroate => ADP + Phosphate + H+ + Dihydrofolate  (cytosol)
   Genes: CEW91_RS08470

3. Tetrahydrofolate:L-glutamate gamma-ligase (ADP-forming), EC 6.3.2.17
   ATP + L-Glutamate + Tetrahydrofolate => ADP + Phosphate + H+ + THF-L-glutamate  (cytosol)
   Genes: CEW91_RS08470

4. 4-amino-4-deoxychorismate pyruvate-lyase, EC 4.1.3.38
   ADC => Pyruvate + H+ + ABEE  (cytosol)
   Genes: CEW91_RS06030

5. 2-amino-4-hydroxy-6-hydroxymethyl-7,8-dihydropteridine-diphosphate:4-aminobenzoate 2-amino-4-hydroxydihydropteridine-6-methenyltransferase, EC 2.5.1.15
   ABEE + 2-Amino-4-hydroxy-6-hydroxymethyl-7-8-dihydropteridinediphosphate => PPi + H+ + Dihydropteroate  (cytosol)
   Genes: CEW91_RS08245

6. 2-amino-4-hydroxy-6-hydroxymethyl-7,8-dihydropteridine:4-aminobenzoate 2-amino-4-hydroxydihydropteridine-6-methenyltransferase, EC 2.5.1.15
   ABEE + 6-hydroxymethyl dihydropterin <=> H2O + Dihydropteroate  (cytosol)
   Genes: CEW91_RS08245

7. GTP 8,9-hydrolase, EC 3.5.4.16
   H2O + GTP => Formamidopyrimidine nucleoside triphosphate  (cytosol)
   Genes: CEW91_RS10155

8. formamidopyrimidine nucleoside triphosphate amidohydrolase, EC 3.5.4.16
   H2O + Formamidopyrimidine nucleoside triphosphate <=> Formate + H+ + 2,5-Diaminopyrimidine nucleoside triphosphate  (cytosol)
   Genes: CEW91_RS10155

9. 2,5-Diaminopyrimidine nucleoside triphosphate mutase, EC 3.5.4.16
   2,5-Diaminopyrimidine nucleoside triphosphate <=> 2,5-Diamino-6-(5'-triphosphoryl-3',4'-trihydroxy-2'-oxopentyl)- amino-4-oxopyrimidine  (cytosol)
   Genes: CEW91_RS10155

10. 2-Amino-4-hydroxy-6-(erythro-1,2,3-trihydroxypropyl) dihydropteridine triphosphate hydrolase, EC 3.5.4.16
   2,5-Diamino-6-(5'-triphosphoryl-3',4'-trihydroxy-2'-oxopentyl)- amino-4-oxopyrimidine => H2O + 7,8-Dihydroneopterin 3'-triphosphate  (cytosol)
   Genes: CEW91_RS10155

11. 2-Amino-4-hydroxy-6-(erythro-1,2,3-trihydroxypropyl) dihydropteridine triphosphate phosphohydrolase (alkaline optimum), EC 3.1.3.1
   3 H2O + 7,8-Dihydroneopterin 3'-triphosphate => 3 Phosphate + 3 H+ + Dihydroneopterin  (cytosol)
   Genes: CEW91_RS02985

12. 2-amino-4-hydroxy-6-(D-erythro-1,2,3-trihydroxypropyl)-7,8-dihydropteridine glycolaldehyde-lyase, EC 4.1.2.25
   Dihydroneopterin <=> Glycolaldehyde + 6-hydroxymethyl dihydropterin  (cytosol)
   Genes: CEW91_RS03185

13. ATP:2-amino-4-hydroxy-6-hydroxymethyl-7,8-dihydropteridine 6'-pyrophosphotransferase, EC 2.7.6.3
   ATP + 6-hydroxymethyl dihydropterin <=> AMP + H+ + 2-Amino-4-hydroxy-6-hydroxymethyl-7-8-dihydropteridinediphosphate  (cytosol)
   Genes: CEW91_RS05070 and CEW91_RS01950 and CEW91_RS03190 and CEW91_RS01860

Genes: CEW91_RS08245, CEW91_RS03185, CEW91_RS10155, CEW91_RS05070, CEW91_RS01950, CEW91_RS03190, CEW91_RS01860, CEW91_RS02985, CEW91_RS06030, CEW91_RS01475, CEW91_RS04285, CEW91_RS04525, CEW91_RS08470